Lysine degradation in Peribacillus simplex
Subsystem of KBase model GCF_001578185.1, a genome-scale metabolic model of Peribacillus simplex. It holds 4 reactions and 12 genes.
The model file names no subsystems; reactions are grouped by the subsystem or pathway that their identifiers have in BiGG, VMH, KEGG or MetaCyc, so a group may be only a fragment of its pathway.

1. L-lysine carboxy-lyase (cadaverine-forming), EC 4.1.1.18
   L-Lysine + H+ → CO2 + Cadaverine  (cytosol)
   Genes: UP17_RS06970 and UP17_RS25485

2. 6-Amino-2-oxohexanoate cyclation
   2-Oxo-6-aminocaproate → H2O + H+ + delta1-Piperideine-2-carboxylate  (cytosol)

3. L-Lysine 2,3-aminomutase, EC 5.4.3.2
   L-Lysine ⇌ L-beta-Lysine  (cytosol)
   Genes: UP17_RS19675 and UP17_RS14275

4. Butanoyl-CoA:(acceptor) 2,3-oxidoreductase, EC 1.3.1.44, 1.3.8.1
   NADH + H+ + Crotonyl-CoA → NAD + Butyryl-CoA  (cytosol)
   Genes: UP17_RS24340 and UP17_RS23195 and UP17_RS03725 and UP17_RS10190 and UP17_RS11825 and UP17_RS24335 and UP17_RS06225 and UP17_RS12365

Genes: UP17_RS06970, UP17_RS25485, UP17_RS19675, UP17_RS14275, UP17_RS24340, UP17_RS23195, UP17_RS03725, UP17_RS10190, UP17_RS11825, UP17_RS24335, UP17_RS06225, UP17_RS12365